A KEGG organism pathway
Organism: Spiroplasma mirum ATCC 29335 SMCA (Prokaryotes > Bacteria > Mycoplasmatota > Spiroplasma) (part 2 of 2)
Genes are placed on KEGG's reference pathway by orthology. The organism may not use every step.

## Further reactions
  Pyruvate <=> Acetyl-CoA. Pyruvate + CoA + NAD+ <=> Acetyl-CoA + CO2 + NADH + H+ (R00209, EC 1.2.1.104). Catalysed by pyruvate dehydrogenase E1 component subunit alpha: P344_01940; pyruvate dehydrogenase E1 component subunit beta: P344_01945; dihydrolipoyl dehydrogenase: P344_01955; pyruvate dehydrogenase E2 component (dihydrolipoyllysine-residue acetyltransferase): P344_01950.
  Pyruvate <=> L-Cysteine. L-Cysteine + H2O <=> Hydrogen sulfide + Pyruvate + Ammonia (R00782, EC 4.4.1.13). Catalysed by cysteine-S-conjugate beta-lyase: P344_00455.
  L-Cystine <=> Thiocysteine. L-Cystine + H2O <=> Pyruvate + Ammonia + Thiocysteine (R02408, EC 4.4.1.13). Catalysed by cysteine-S-conjugate beta-lyase: P344_00455.
  Phosphoenolpyruvate <=> Pyruvate. Nucleoside triphosphate + Pyruvate <=> NDP + Phosphoenolpyruvate (R02320, EC 2.7.1.40). Catalysed by pyruvate kinase: P344_04160.
  2-Oxoglutarate <=> Succinyl-CoA. 2-Oxoglutarate + CoA + NAD+ <=> Succinyl-CoA + CO2 + NADH + H+ (R08549, EC 1.2.1.105). Catalysed by dihydrolipoyl dehydrogenase: P344_01955.
  GTP <=> Guanosine 3'-diphosphate 5'-triphosphate. ATP + GTP <=> AMP + Guanosine 3'-diphosphate 5'-triphosphate (R00429, EC 2.7.6.5). Catalysed by GTP diphosphokinase / guanosine-3',5'-bis(diphosphate) 3'-diphosphatase: P344_02915.
  Guanosine 3',5'-bis(diphosphate) <=> GDP. Guanosine 3',5'-bis(diphosphate) + H2O <=> GDP + Diphosphate (R00336, EC 3.1.7.2). Catalysed by GTP diphosphokinase / guanosine-3',5'-bis(diphosphate) 3'-diphosphatase: P344_02915.
  GDP <=> GTP. GTP + Pyruvate <=> GDP + Phosphoenolpyruvate (R00430, EC 2.7.1.40). Catalysed by pyruvate kinase: P344_04160.
  Guanine <=> GMP. GMP + Diphosphate <=> Guanine + 5-Phospho-alpha-D-ribose 1-diphosphate (R01229, EC 2.4.2.8). Catalysed by hypoxanthine phosphoribosyltransferase: P344_05485, P344_05910.
  Xanthine <=> Xanthosine 5'-phosphate. Xanthosine 5'-phosphate + Diphosphate <=> Xanthine + 5-Phospho-alpha-D-ribose 1-diphosphate (R02142, EC 2.4.2.8). Catalysed by hypoxanthine phosphoribosyltransferase: P344_05485, P344_05910.
  Xanthosine <=> Xanthine. Xanthosine + Orthophosphate <=> Xanthine + alpha-D-Ribose 1-phosphate (R02297, EC 2.4.2.1). Catalysed by purine-nucleoside phosphorylase: P344_01885.
  dGTP <=> dGMP. dGTP + H2O <=> dGMP + Diphosphate (R01855, EC 3.6.1.-). Catalysed by XTP/dITP diphosphohydrolase: P344_03935.
  Deoxyguanosine <=> Guanine. Deoxyguanosine + Orthophosphate <=> Guanine + 2-Deoxy-D-ribose 1-phosphate (R01969, EC 2.4.2.1). Catalysed by purine-nucleoside phosphorylase: P344_01885.
  Dihydrofolate <=> Folate. Dihydrofolate + NAD+ <=> Folate + NADH + H+ (R02235, EC 1.5.1.3). Catalysed by dihydrofolate reductase: P344_02580.
  Folate <=> Tetrahydrofolate. Tetrahydrofolate + 2 NAD+ <=> Folate + 2 NADH + 2 H+ (R00937, EC 1.5.1.3). Catalysed by dihydrofolate reductase: P344_02580.
  Folinic acid <=> 5,10-Methenyltetrahydrofolate. ATP + Folinic acid + H+ <=> ADP + Orthophosphate + 5,10-Methenyltetrahydrofolate (R02301, EC 6.3.3.2). Catalysed by 5-formyltetrahydrofolate cyclo-ligase: P344_06585.
  Tetrahydrofolate <=> 10-Formyltetrahydrofolate. L-Methionyl-tRNA + 10-Formyltetrahydrofolate <=> Tetrahydrofolate + N-Formylmethionyl-tRNA (R03940, EC 2.1.2.9). Catalysed by methionyl-tRNA formyltransferase: P344_02715.
  Folate <=> Tetrahydrofolate. Tetrahydrofolate + 2 NADP+ <=> Folate + 2 NADPH + 2 H+ (R00940, EC 1.5.1.3). Catalysed by dihydrofolate reductase: P344_02580.
  Dihydrofolate <=> Folate. Dihydrofolate + NADP+ <=> Folate + NADPH + H+ (R02236, EC 1.5.1.3). Catalysed by dihydrofolate reductase: P344_02580.
  Adenosine <=> Adenine. Adenosine + Orthophosphate <=> Adenine + alpha-D-Ribose 1-phosphate (R01561, EC 2.4.2.1). Catalysed by purine-nucleoside phosphorylase: P344_01885.
  AMP <=> Adenine. AMP + Diphosphate <=> Adenine + 5-Phospho-alpha-D-ribose 1-diphosphate (R00190, EC 2.4.2.7). Catalysed by adenine phosphoribosyltransferase: P344_02910.
  dATP <=> dADP. dATP + Pyruvate <=> dADP + Phosphoenolpyruvate (R01138, EC 2.7.1.40). Catalysed by pyruvate kinase: P344_04160.
  dADP <=> dAMP. ATP + dAMP <=> ADP + dADP (R01547, EC 2.7.4.3). Catalysed by adenylate kinase: P344_01780.
  Deoxyadenosine <=> Adenine. Deoxyadenosine + Orthophosphate <=> Adenine + 2-Deoxy-D-ribose 1-phosphate (R02557, EC 2.4.2.1). Catalysed by purine-nucleoside phosphorylase: P344_01885.
  dAMP <=> Deoxyadenosine. ATP + Deoxyadenosine <=> ADP + dAMP (R02089, EC 2.7.1.76). Catalysed by deoxyadenosine/deoxycytidine kinase: P344_02610.
  Cob(I)yrinate a,c diamide <=> Adenosyl cobyrinate a,c diamide. Cob(I)yrinate a,c diamide + ATP <=> Adenosyl cobyrinate a,c diamide + Triphosphate (R05220, EC 2.5.1.17). Catalysed by cob(I)alamin adenosyltransferase: P344_00905.
  1-(5'-Phosphoribosyl)-5-amino-4-imidazolecarboxamide <=> 5-Amino-4-imidazolecarboxyamide. 1-(5'-Phosphoribosyl)-5-amino-4-imidazolecarboxamide + Diphosphate <=> 5-Amino-4-imidazolecarboxyamide + 5-Phospho-alpha-D-ribose 1-diphosphate (R04378, EC 2.4.2.7). Catalysed by adenine phosphoribosyltransferase: P344_02910.
  Hypoxanthine <=> Deoxyinosine. Deoxyinosine + Orthophosphate <=> Hypoxanthine + 2-Deoxy-D-ribose 1-phosphate (R02748, EC 2.4.2.1). Catalysed by purine-nucleoside phosphorylase: P344_01885.
  IMP <=> Hypoxanthine. IMP + Diphosphate <=> Hypoxanthine + 5-Phospho-alpha-D-ribose 1-diphosphate (R01132, EC 2.4.2.8). Catalysed by hypoxanthine phosphoribosyltransferase: P344_05485, P344_05910.
  IMP <=> GMP. IMP + Ammonia + NADP+ <=> GMP + NADPH + H+ (R01134, EC 1.7.1.7). Catalysed by GMP reductase: P344_04605.
  Dimethylallyl diphosphate <=> tRNA containing 6-isopentenyladenosine. Dimethylallyl diphosphate + tRNA adenine <=> Diphosphate + tRNA containing 6-isopentenyladenosine (R01122, EC 2.5.1.75). Catalysed by tRNA dimethylallyltransferase: P344_03730.
  D-Fructose 1-phosphate <=> Glycerone phosphate. D-Fructose 1-phosphate <=> Glycerone phosphate + D-Glyceraldehyde (R02568, EC 4.1.2.13). Catalysed by fructose-bisphosphate aldolase, class II: P344_06955.
  D-Fructose <=> D-Fructose 1-phosphate. Protein N(pi)-phospho-L-histidine + D-Fructose <=> Protein histidine + D-Fructose 1-phosphate (R03232, EC 2.7.1.202). Catalysed by fructose PTS system EIIBC or EIIC component: P344_00415.
  alpha-D-Glucose 6-phosphate <=> alpha-D-Glucose. Protein N(pi)-phospho-L-histidine + D-Glucose <=> Protein histidine + alpha-D-Glucose 6-phosphate (R02738, EC 2.7.1.199). Catalysed by sugar PTS system EIIA component: P344_06405; glucose PTS system EIICB or EIICBA component: P344_05790, P344_06185.
  Cytidine <=> Uridine. Cytidine + H2O <=> Uridine + Ammonia (R01878, EC 3.5.4.5). Catalysed by cytidine deaminase: P344_04560.
  Cytidine <=> Cytosine. Cytidine + Orthophosphate <=> Cytosine + alpha-D-Ribose 1-phosphate (R02296, EC 2.4.2.2). Catalysed by pyrimidine-nucleoside phosphorylase: deoA.
  CMP <=> Cytidine. ATP + Cytidine <=> ADP + CMP (R00513, EC 2.7.1.48). Catalysed by uridine kinase: P344_03810.
  CMP <=> Cytidine. UTP + Cytidine <=> UDP + CMP (R00516). Catalysed by uridine kinase: P344_03810.
  CMP <=> Cytidine. GTP + Cytidine <=> GDP + CMP (R00517, EC 2.7.1.48). Catalysed by uridine kinase: P344_03810.
  CMP <=> Cytidine. dATP + Cytidine <=> dADP + CMP (R01548). Catalysed by uridine kinase: P344_03810.
  CMP <=> Cytidine. dGTP + Cytidine <=> dGDP + CMP (R02091). Catalysed by uridine kinase: P344_03810.
  CMP <=> Cytidine. dCTP + Cytidine <=> dCDP + CMP (R02371). Catalysed by uridine kinase: P344_03810.
  CMP <=> Cytidine. dUTP + Cytidine <=> dUDP + CMP (R02372). Catalysed by uridine kinase: P344_03810.
  CDP <=> CMP. ATP + CMP <=> ADP + CDP (R00512, EC 2.7.4.25). Catalysed by CMP/dCMP kinase: P344_02145.
  dUDP <=> dUMP. ATP + dUMP <=> ADP + dUDP (R02098, EC 2.7.4.9). Catalysed by dTMP kinase: P344_00055.
  dUMP <=> dCMP. dCMP + H2O <=> dUMP + Ammonia (R01663, EC 3.5.4.12). Catalysed by dCMP deaminase: P344_04205.
  L-Serine <=> 5,10-Methylenetetrahydromethanopterin. L-Serine + 5,6,7,8-Tetrahydromethanopterin <=> 5,10-Methylenetetrahydromethanopterin + Glycine + H2O (R09099, EC 2.1.2.1). Catalysed by glycine hydroxymethyltransferase: P344_06720.
  alpha-D-Ribose 1-phosphate <=> D-Ribose 5-phosphate (R01057, EC 5.4.2.2). Catalysed by phosphoglucomutase: P344_05870.
  UMP <=> Uracil. UMP + Diphosphate <=> Uracil + 5-Phospho-alpha-D-ribose 1-diphosphate (R00966, EC 2.4.2.9). Catalysed by uracil phosphoribosyltransferase: upp (P344_00560).
  UMP <=> Uridine. UTP + Uridine <=> UDP + UMP (R00967). Catalysed by uridine kinase: P344_03810.
  UMP <=> Uridine. GTP + Uridine <=> GDP + UMP (R00968, EC 2.7.1.48). Catalysed by uridine kinase: P344_03810.
  UMP <=> Uridine. ITP + Uridine <=> IDP + UMP (R00970). Catalysed by uridine kinase: P344_03810.
  UMP <=> Uridine. dGTP + Uridine <=> dGDP + UMP (R01880). Catalysed by uridine kinase: P344_03810.
  UMP <=> Uridine. dTTP + Uridine <=> dTDP + UMP (R02097). Catalysed by uridine kinase: P344_03810.
  UMP <=> Uridine. dCTP + Uridine <=> dCDP + UMP (R02327). Catalysed by uridine kinase: P344_03810.
  UMP <=> Uridine. dUTP + Uridine <=> dUDP + UMP (R02332). Catalysed by uridine kinase: P344_03810.
  Thiamin diphosphate <=> Thiamin monophosphate. Thiamin diphosphate + H2O <=> Thiamin monophosphate + Orthophosphate (R00615, EC 3.6.1.-). Catalysed by ribosome biogenesis GTPase / thiamine phosphate phosphatase: P344_05770.
  Thiamin diphosphate <=> Thiamin triphosphate. Thiamin diphosphate + ADP <=> Thiamin triphosphate + AMP (R11319, EC 2.7.4.3). Catalysed by adenylate kinase: P344_01780.
  Nicotinate D-ribonucleotide <=> Nicotinate. Nicotinate D-ribonucleotide + Diphosphate + ADP + Orthophosphate <=> Nicotinate + 5-Phospho-alpha-D-ribose 1-diphosphate + ATP + H2O + H+ (R01724, EC 6.3.4.21). Catalysed by nicotinate phosphoribosyltransferase: P344_06255.
  Nicotinate <=> Nicotinamide. Nicotinamide + H2O <=> Nicotinate + Ammonia (R01268, EC 3.5.1.19). Catalysed by nicotinamidase/pyrazinamidase: P344_01240.
  Nicotinate D-ribonucleoside <=> Nicotinate. Nicotinate D-ribonucleoside + Orthophosphate <=> Nicotinate + alpha-D-Ribose 1-phosphate + H+ (R02295, EC 2.4.2.1). Catalysed by purine-nucleoside phosphorylase: P344_01885.
  NAD+ <=> NADP+. ATP + NAD+ <=> ADP + NADP+ (R00104, EC 2.7.1.23). Catalysed by NAD+ kinase: P344_01130.
  dGDP <=> dGTP. dGTP + Pyruvate <=> dGDP + Phosphoenolpyruvate (R01858, EC 2.7.1.40). Catalysed by pyruvate kinase: P344_04160.
  dGDP <=> dGMP. ATP + dGMP <=> ADP + dGDP (R02090, EC 2.7.4.8). Catalysed by guanylate kinase: P344_05225.
  dCDP <=> dCMP. ATP + dCMP <=> ADP + dCDP (R01665, EC 2.7.4.25). Catalysed by CMP/dCMP kinase: P344_02145.
  L-Citrulline <=> L-Arginine. L-Arginine + H2O <=> L-Citrulline + Ammonia (R00552, EC 3.5.3.6). Catalysed by arginine deiminase: P344_01070.
  2-Dehydro-3-deoxy-D-gluconate <=> (4S)-4,6-Dihydroxy-2,5-dioxohexanoate. 2-Dehydro-3-deoxy-D-gluconate + NAD+ <=> (4S)-4,6-Dihydroxy-2,5-dioxohexanoate + NADH + H+ (R01542, EC 1.1.1.127). Catalysed by 2-dehydro-3-deoxy-D-gluconate 5-dehydrogenase: P344_01405.
  Thiamine <=> 5-(2-Hydroxyethyl)-4-methylthiazole + 4-Amino-5-hydroxymethyl-2-methylpyrimidine. Thiamine + H2O <=> 4-Amino-5-hydroxymethyl-2-methylpyrimidine + 5-(2-Hydroxyethyl)-4-methylthiazole + H+ (R02133, EC 3.5.99.2). Catalysed by thiaminase (transcriptional activator TenA): P344_00620.
  4-Amino-5-aminomethyl-2-methylpyrimidine <=> 4-Amino-5-hydroxymethyl-2-methylpyrimidine. 4-Amino-5-aminomethyl-2-methylpyrimidine + H2O <=> 4-Amino-5-hydroxymethyl-2-methylpyrimidine + Ammonia (R09993, EC 3.5.99.2). Catalysed by thiaminase (transcriptional activator TenA): P344_00620.
  Thymine <=> Thymidine. Thymidine + Orthophosphate <=> Thymine + 2-Deoxy-D-ribose 1-phosphate (R01570, EC 2.4.2.2). Catalysed by pyrimidine-nucleoside phosphorylase: deoA.
  Thymidine <=> dTMP. ATP + Thymidine <=> ADP + dTMP (R01567, EC 2.7.1.21). Catalysed by thymidine kinase: P344_00270.
  Tetrahydrobiopterin <=> 7,8-Dihydrobiopterin. Tetrahydrobiopterin + NADP+ <=> 7,8-Dihydrobiopterin + NADPH + H+ (R11765, EC 1.5.1.3). Catalysed by dihydrofolate reductase: P344_02580.
  Propanoate <=> Propanoyl phosphate. ATP + Propanoate <=> ADP + Propanoyl phosphate (R01353, EC 2.7.2.1). Catalysed by acetate kinase: P344_05570.
  D-Tagatose 6-phosphate <=> D-Tagatose 1,6-bisphosphate. D-Tagatose 6-phosphate + ATP <=> D-Tagatose 1,6-bisphosphate + ADP (R03236, EC 2.7.1.11). Catalysed by 6-phosphofructokinase 1: P344_04170.
  D-Tagatose 6-phosphate <=> D-Tagatose 1,6-bisphosphate. CTP + D-Tagatose 6-phosphate <=> CDP + D-Tagatose 1,6-bisphosphate (R03237, EC 2.7.1.11). Catalysed by 6-phosphofructokinase 1: P344_04170.
  D-Tagatose 6-phosphate <=> D-Tagatose 1,6-bisphosphate. UTP + D-Tagatose 6-phosphate <=> UDP + D-Tagatose 1,6-bisphosphate (R03238, EC 2.7.1.11). Catalysed by 6-phosphofructokinase 1: P344_04170.
  D-Tagatose 6-phosphate <=> D-Tagatose 1,6-bisphosphate. ITP + D-Tagatose 6-phosphate <=> IDP + D-Tagatose 1,6-bisphosphate (R03239, EC 2.7.1.11). Catalysed by 6-phosphofructokinase 1: P344_04170.
  3'-Phosphoadenylyl sulfate <=> Adenylyl sulfate. 3'-Phosphoadenylyl sulfate + H2O <=> Adenylyl sulfate + Orthophosphate (R00508, EC 3.1.3.7). Catalysed by bifunctional oligoribonuclease and PAP phosphatase NrnA: P344_00260.
  sn-Glycerol 3-phosphate <=> Glycerone phosphate. sn-Glycerol 3-phosphate + NAD+ <=> Glycerone phosphate + NADH + H+ (R00842, EC 1.1.1.94). Catalysed by glycerol-3-phosphate dehydrogenase (NAD(P)+): P344_02155.
  sn-Glycerol 3-phosphate <=> Glycerone phosphate. sn-Glycerol 3-phosphate + NADP+ <=> Glycerone phosphate + NADPH + H+ (R00844, EC 1.1.1.94). Catalysed by glycerol-3-phosphate dehydrogenase (NAD(P)+): P344_02155.
  sn-Glycerol 3-phosphate <=> 1-Acyl-sn-glycerol 3-phosphate. Acyl phosphate + sn-Glycerol 3-phosphate <=> 1-Acyl-sn-glycerol 3-phosphate + Orthophosphate (R12241, EC 2.3.1.275). Catalysed by acyl phosphate:glycerol-3-phosphate acyltransferase: P344_03360, P344_04960.
  N-Acetyl-D-glucosamine 6-phosphate <=> D-Glucosamine 6-phosphate. N-Acetyl-D-glucosamine 6-phosphate + H2O <=> D-Glucosamine 6-phosphate + Acetate (R02059, EC 3.5.1.25). Catalysed by N-acetylglucosamine-6-phosphate deacetylase: P344_06670.
  N-Acetyl-D-glucosamine 6-phosphate <=> N-Acetyl-D-mannosamine 6-phosphate (R02087, EC 5.1.3.9). Catalysed by N-acylglucosamine-6-phosphate 2-epimerase: P344_06190.
  N-Acetyl-D-glucosamine 6-phosphate <=> N-Acetylmuramic acid 6-phosphate. (R)-Lactate + N-Acetyl-D-glucosamine 6-phosphate <=> N-Acetylmuramic acid 6-phosphate + H2O (R08555, EC 4.2.1.126). Catalysed by N-acetylmuramic acid 6-phosphate etherase: P344_02205.
  CDP-diacylglycerol <=> Phosphatidylglycerophosphate. CDP-diacylglycerol + sn-Glycerol 3-phosphate <=> CMP + Phosphatidylglycerophosphate (R01801, EC 2.7.8.5). Catalysed by CDP-diacylglycerol---glycerol-3-phosphate 3-phosphatidyltransferase: P344_05345.
  Phosphatidylglycerophosphate <=> Phosphatidylglycerol. Phosphatidylglycerophosphate + H2O <=> Phosphatidylglycerol + Orthophosphate (R02029, EC 3.1.3.27). Catalysed by phosphatidylglycerophosphatase: P344_03745.
  Cardiolipin <=> Phosphatidylglycerol. 2 Phosphatidylglycerol <=> Cardiolipin + Glycerol (R07390, EC 2.7.8.-). Catalysed by cardiolipin synthase A/B: P344_06330.
  D-Glucose 6-phosphate <=> D-Fructose 6-phosphate (R00771, EC 5.3.1.9). Catalysed by glucose-6-phosphate isomerase: P344_01545.
  Cys-Gly <=> Glycine + L-Cysteine. Cys-Gly + H2O <=> L-Cysteine + Glycine (R00899, EC 3.4.11.1). Catalysed by leucyl aminopeptidase: P344_00890.
  R-S-Cysteinylglycine <=> S-Substituted L-cysteine. R-S-Cysteinylglycine + H2O <=> S-Substituted L-cysteine + Glycine (R04951, EC 3.4.11.1). Catalysed by leucyl aminopeptidase: P344_00890.
  L-Asparagine <=> L-Aspartate. ATP + L-Aspartate + Ammonia <=> AMP + Diphosphate + L-Asparagine (R00483, EC 6.3.1.1). Catalysed by aspartate--ammonia ligase: P344_00180.
  ITP <=> IMP. ITP + H2O <=> IMP + Diphosphate (R00720, EC 3.6.1.66). Catalysed by XTP/dITP diphosphohydrolase: P344_03935.
  Cob(I)alamin <=> Cobamide coenzyme. ATP + Cob(I)alamin <=> Triphosphate + Cobamide coenzyme (R01492, EC 2.5.1.17). Catalysed by cob(I)alamin adenosyltransferase: P344_00905.
  Deoxycytidine <=> dCMP. ATP + Deoxycytidine <=> ADP + dCMP (R01666, EC 2.7.1.74). Catalysed by deoxyadenosine/deoxycytidine kinase: P344_02610.
  (R)-S-Lactoylglutathione <=> (R)-Lactate. (R)-S-Lactoylglutathione + H2O <=> Glutathione + (R)-Lactate (R01736, EC 3.1.2.6). Catalysed by hydroxyacylglutathione hydrolase: P344_06850.
  Nicotinamide-beta-riboside <=> Nicotinamide. Nicotinamide-beta-riboside + Orthophosphate <=> Nicotinamide + alpha-D-Ribose 1-phosphate (R02294, EC 2.4.2.1). Catalysed by purine-nucleoside phosphorylase: P344_01885.
  Nicotinamide D-ribonucleotide <=> NAD+. ATP + Nicotinamide D-ribonucleotide <=> Diphosphate + NAD+ (R00137, EC 2.7.7.18). Catalysed by nicotinate-nucleotide adenylyltransferase: P344_03025.
  Nicotinamide D-ribonucleotide <=> Nicotinate D-ribonucleotide. Nicotinamide D-ribonucleotide + H2O <=> Nicotinate D-ribonucleotide + Ammonia (R02322, EC 3.5.1.42). Catalysed by nicotinamide-nucleotide amidase: P344_05340.
  Deoxycytidine <=> Deoxyuridine. Deoxycytidine + H2O <=> Deoxyuridine + Ammonia (R02485, EC 3.5.4.5). Catalysed by cytidine deaminase: P344_04560.
  Deoxyuridine <=> dUMP. ATP + Deoxyuridine <=> ADP + dUMP (R02099, EC 2.7.1.21). Catalysed by thymidine kinase: P344_00270.
  Deoxyuridine <=> Uracil. Deoxyuridine + Orthophosphate <=> Uracil + 2-Deoxy-D-ribose 1-phosphate (R02484, EC 2.4.2.2, 2.4.2.1). Catalysed by pyrimidine-nucleoside phosphorylase: deoA; purine-nucleoside phosphorylase: P344_01885.
  beta-D-Fructose 6-phosphate <=> alpha-D-Glucose 6-phosphate. alpha-D-Glucose 6-phosphate <=> beta-D-Fructose 6-phosphate (R02740, EC 5.3.1.9). Catalysed by glucose-6-phosphate isomerase: P344_01545.
  2-Deoxy-D-ribose 5-phosphate <=> D-Glyceraldehyde 3-phosphate. 2-Deoxy-D-ribose 5-phosphate <=> D-Glyceraldehyde 3-phosphate + Acetaldehyde (R01066, EC 4.1.2.4). Catalysed by deoxyribose-phosphate aldolase: P344_05440.
  XTP <=> Xanthosine 5'-phosphate. XTP + H2O <=> Xanthosine 5'-phosphate + Diphosphate (R02720, EC 3.6.1.66). Catalysed by XTP/dITP diphosphohydrolase: P344_03935.
  Pantetheine <=> Pantetheine 4'-phosphate. ATP + Pantetheine <=> ADP + Pantetheine 4'-phosphate (R02971, EC 2.7.1.33). Catalysed by type III pantothenate kinase: P344_04485.
  2',3'-Cyclic AMP <=> 3'-AMP. 2',3'-Cyclic AMP + H2O <=> 3'-AMP (R03537, EC 3.1.4.16). Catalysed by 2',3'-cyclic-nucleotide 2'-phosphodiesterase: P344_00725.
  2',3'-Cyclic UMP <=> 3'-UMP. 2',3'-Cyclic UMP + H2O <=> 3'-UMP (R03538, EC 3.1.4.16). Catalysed by 2',3'-cyclic-nucleotide 2'-phosphodiesterase: P344_00725.
  Carbamate <=> Carbamoyl phosphate. ATP + Carbamate <=> ADP + Carbamoyl phosphate (R01395, EC 2.7.2.2). Catalysed by carbamate kinase: P344_01085.
  D-Allose 6-phosphate <=> D-Allulose 6-phosphate (R09030, EC 5.3.1.6). Catalysed by ribose 5-phosphate isomerase B: P344_06140.
  L-Selenocysteine <=> L-Alanine + Hydrogen selenide. L-Selenocysteine + Reduced acceptor <=> Hydrogen selenide + L-Alanine + Acceptor (R03599, EC 4.4.1.16). Catalysed by cysteine desulfurase / selenocysteine lyase: P344_06600.
  Glutaminyl-tRNA <=> L-Glutamyl-tRNA(Gln). Glutaminyl-tRNA + L-Glutamate + Orthophosphate + ADP <=> L-Glutamyl-tRNA(Gln) + L-Glutamine + ATP + H2O (R03905, EC 6.3.5.7). Catalysed by aspartyl-tRNA(Asn)/glutamyl-tRNA(Gln) amidotransferase subunit A: P344_06385; aspartyl-tRNA(Asn)/glutamyl-tRNA(Gln) amidotransferase subunit B: P344_06380; aspartyl-tRNA(Asn)/glutamyl-tRNA(Gln) amidotransferase subunit C: P344_06390.
  L-Glutamyl-tRNA(Gln) <=> L-Glutamate. ATP + L-Glutamate + tRNA(Gln) <=> AMP + Diphosphate + L-Glutamyl-tRNA(Gln) (R03651, EC 6.1.1.24). Catalysed by nondiscriminating glutamyl-tRNA synthetase: P344_01335.
  2',3'-Cyclic CMP <=> 3'-CMP. 2',3'-Cyclic CMP + H2O <=> 3'-CMP (R03929, EC 3.1.4.16). Catalysed by 2',3'-cyclic-nucleotide 2'-phosphodiesterase: P344_00725.
  L-Selenocystathionine <=> Selenohomocysteine. L-Selenocystathionine + H2O <=> Selenohomocysteine + Ammonia + Pyruvate (R04941, EC 4.4.1.13). Catalysed by cysteine-S-conjugate beta-lyase: P344_00455.
  L-Selenomethionine <=> Selenomethionyl-tRNA(Met). ATP + L-Selenomethionine + tRNA(Met) <=> AMP + Diphosphate + Selenomethionyl-tRNA(Met) (R04773, EC 6.1.1.10). Catalysed by methionyl-tRNA synthetase: P344_01175.
  2',3'-Cyclic GMP <=> Guanosine 3'-phosphate. 2',3'-Cyclic GMP + H2O <=> Guanosine 3'-phosphate (R05135, EC 3.1.4.16). Catalysed by 2',3'-cyclic-nucleotide 2'-phosphodiesterase: P344_00725.
  (R)-Lipoate <=> Lipoyl-AMP. ATP + (R)-Lipoate <=> Diphosphate + Lipoyl-AMP (R07770, EC 6.3.1.20). Catalysed by lipoate---protein ligase: P344_01935.
  scyllo-Inositol <=> 2,4,6/3,5-Pentahydroxycyclohexanone. scyllo-Inositol + NADP+ <=> 2,4,6/3,5-Pentahydroxycyclohexanone + NADPH + H+ (R09954, EC 1.1.1.-). Catalysed by scyllo-inositol 2-dehydrogenase (NADP+): P344_05445.
  Propan-2-ol <=> Acetone. Propan-2-ol + NAD+ <=> Acetone + NADH + H+ (R10703, EC 1.1.1.-). Catalysed by alcohol dehydrogenase: P344_00710.
  (R)-Lipoate <=> Enzyme N6-(lipoyl)lysine. ATP + (R)-Lipoate + [Lipoyl-carrier protein]-L-lysine <=> Protein N6-(lipoyl)lysine + AMP + Diphosphate (R11143, EC 6.3.1.20). Catalysed by lipoate---protein ligase: P344_01935.
  Acyl-[acyl-carrier protein] <=> Acyl phosphate. Acyl-[acyl-carrier protein] + Orthophosphate <=> Acyl phosphate + Acyl-carrier protein (R12240, EC 2.3.1.274). Catalysed by phosphate acyltransferase: P344_00995.
  (R)-Lipoate <=> Lipoylprotein. ATP + (R)-Lipoate + Glycine cleavage system H <=> Lipoylprotein + AMP + Diphosphate (R12433, EC 6.3.1.20). Catalysed by lipoate---protein ligase: P344_01935.
  Dihydrolipoate <=> Dihydrolipoyl-AMP. ATP + Dihydrolipoate <=> Dihydrolipoyl-AMP + Diphosphate (R12434). Catalysed by lipoate---protein ligase: P344_01935.

## Other genes on the map
  P344_00570: hypothetical protein [K02108]
  P344_00580: hypothetical protein [K02109]
  P344_00575: hypothetical protein [K02110]
  P344_05495: hypothetical protein [K02110]
  P344_00590: F0F1 ATP synthase subunit alpha [K02111; EC 7.1.2.2, 7.2.2.1]
  P344_00600: F0F1 ATP synthase subunit beta [K02112; EC 7.1.2.2, 7.2.2.1]
  P344_00585: hypothetical protein [K02113]
  P344_00605: hypothetical protein [K02114]
  P344_00595: F0F1 ATP synthase subunit gamma [K02115]
  P344_05610: glucosamine-6-phosphate deaminase [K02564; EC 3.5.99.6]

The pathway described above: Metabolic pathways - Spiroplasma mirum ATCC 29335 SMCA
KEGG pathway smia01100

## Modules complete in this genome
  C1-unit interconversion, prokaryotes (M00140)
  Glycolysis, core module involving three-carbon compounds (M00002)
  PRPP biosynthesis, ribose-5P => PRPP (M00005)
  Coenzyme A biosynthesis, pantothenate => CoA (M00120)
  F-type ATPase, prokaryotes and chloroplasts (M00157)
  Phosphate acetyltransferase-acetate kinase pathway, acetyl-CoA => acetate (M00579)
  Pyruvate oxidation, pyruvate => acetyl-CoA (M00307)
